One subsystem of blankName (saracardoso/Metabolic_Models), a genome-scale metabolic model of Homo sapiens: 13 reactions and 29 genes.

1. MAR04537, EC 1.14.16.4
   O2 + tetrahydrobiopterin + tryptophan → 4alpha-hydroxytetrahydrobiopterin + 5-hydroxy-L-tryptophan  (cytosol)
   Genes: TPH1 or TPH2

2. MAR04545, EC 4.1.1.28
   5-hydroxy-L-tryptophan + H+ → CO2 + serotonin  (cytosol)
   Genes: DDC
   Evidence: PMID 11513473

3. MAR04546, EC 2.3.1.87
   acetyl-CoA + serotonin → CoA + H+ + N-acetyl-serotonin  (cytosol)
   Genes: AANAT

4. MAR04547, EC 2.1.1.4
   N-acetyl-serotonin + SAM → H+ + melatonin + SAH  (cytosol)
   Genes: ASMT

5. MAR04548, EC 1.14.14.1
   6-hydroxymelatonin + H+ ⇌ hydroxide + melatonin  (cytosol)
   Genes: CYP1B1 or CYP1A1 or CYP1A2
   Evidence: PMID 12044950

6. MAR04552
   hydroxide + melatonin → melatonin radical  (cytosol)
   Evidence: PMID 12044950 Closed in the default model.

7. MAR04550, EC 1.13.11.52
   melatonin + O2 → formyl-N-acetyl-5-methoxykynurenamine  (cytosol)
   Genes: IDO1 or IDO2
   Evidence: PMID 12044950, 12044950 Closed in the default model.

8. MAR04558, EC 1.4.3.4
   H2O + O2 + serotonin → 5-hydroxyindoleacetaldehyde + H+ + H2O2 + NH3  (cytosol)
   Genes: MAOB or MAOA Closed in the default model.

9. MAR04559, EC 1.2.1.3
   5-hydroxyindoleacetaldehyde + H2O + NAD+ → 5-hydroxyindoleacetate + 2 H+ + NADH  (cytosol)
   Genes: ALDH3A2 or ALDH2 or ALDH1B1 or ALDH9A1 or ALDH7A1
   Evidence: PMID 8155713, 8605195 Closed in the default model.

10. MAR04560, EC 1.2.3.1
   5-hydroxyindoleacetaldehyde + H2O + O2 → 5-hydroxyindoleacetate + H+ + H2O2  (cytosol)
   Genes: AOX1
   Evidence: PMID 11569919, 16143537

11. MAR04561, EC 1.1.1.1
   5-hydroxyindoleacetaldehyde + H+ + NADPH ⇌ 5-hydroxytryptophol + NADP+  (cytosol)
   Genes: ADHFE1 or ADH6 or ADH1A or ADH7 or ADH1B or ADH5 or ADH4 or ADH1C
   Evidence: PMID 10336614, 10336614, 10336614

12. MAR04563, EC 2.1.1.6
   5-hydroxytryptophol + SAM → 5-methoxytryptophol + H+ + SAH  (cytosol)
   Genes: COMT or LRRC51 or TOMT
   Evidence: PMID 7743212, 11821057

13. MAR04553
   cyclic-3-hydroxymelatonin + H2O → hydroxide + melatonin radical  (cytosol)
   Evidence: PMID 12044950 Closed in the default model.

Subsystem: Serotonin and melatonin biosynthesis